AGORA 1.03 Proteus mirabilis ATCC 29906: genome-scale metabolic model of Proteus mirabilis ATCC 29906
AGORA reconstructs the metabolism of human gut microbes semi-automatically (Magnusdottir et al. 2017, PMID 27893703).

The model has 1566 reactions, 1261 metabolites and 1016 genes. Metabolites by compartment: cytosol 1097, extracellular space 164.

Subsystems (reactions, genes):
- Transport, extracellular: 191, 136
- Glycerophospholipid metabolism: 184, 31
- Exchange/demand reaction: 173, 106
- Fatty acid synthesis: 140, 12
- Nucleotide interconversion: 81, 47
- Cell wall biosynthesis: 37, 25
- Folate metabolism: 32, 23
- Arginine and proline metabolism: 31, 32
- Lipopolysaccharide biosynthesis: 30, 24
- Valine, leucine, and isoleucine metabolism: 28, 23
- Ubiquinone and other terpenoid-quinone biosynthesis: 28, 25
- Glycolysis/gluconeogenesis: 28, 35
- Pentose phosphate pathway: 27, 31
- Citric acid cycle: 26, 38
- Glycine, serine, alanine, and threonine metabolism: 25, 30
- Pyrimidine synthesis: 25, 19
- Methionine and cysteine metabolism: 24, 26
- Pyruvate metabolism: 22, 32
- Reactions with no subsystem: 19, 54
- Peptide metabolism: 18, 7
- Biotin metabolism: 16, 12
- Vitamin B12 metabolism: 16, 9
- Aminosugar metabolism: 15, 16
- Vitamin B2 metabolism: 15, 16
- NAD metabolism: 15, 15
- Vitamin B6 metabolism: 14, 14
- Histidine metabolism: 14, 13
- Terpenoid backbone biosynthesis: 14, 8
- CoA synthesis: 13, 13
- Fatty acid oxidation: 13, 7
- Purine synthesis: 13, 15
- Pyrimidine catabolism: 13, 9
- Tryptophan metabolism: 12, 9
- Phenylalanine metabolism: 12, 22
- Alanine and aspartate metabolism: 11, 16
- Sulfur metabolism: 11, 26
- Propanoate metabolism: 10, 13
- Purine catabolism: 10, 9
- Glutamate metabolism: 10, 12
- Lysine metabolism: 9, 10
- Thiamine metabolism: 9, 8
- Heme synthesis: 9, 8
- Glutathione metabolism: 8, 12
- Tyrosine metabolism: 7, 10
- Pentose and glucuronate interconversions: 7, 9
- Urea cycle: 7, 11
- Glyoxylate and dicarboxylate metabolism: 7, 10
- Galactose metabolism: 6, 8
- Fructose and mannose metabolism: 6, 7
- Unassigned: 6, 6
- Butanoate metabolism: 5, 6
- Starch and sucrose metabolism: 5, 5
- beta-Alanine metabolism: 4, 4
- Nucleotide salvage pathway: 4, 5
- Cholesterol metabolism: 4, 3
- Nitrogen metabolism: 4, 6
- Methane metabolism: 3, 2
- Oxidative phosphorylation: 3, 5
- Others: 3, 2
- Tetrahydrobiopterin metabolism: 3, 2
- Miscellaneous: 3, 2
- Inositol phosphate metabolism: 3, 1
- Selenoamino acid metabolism: 3, 3
- ROS detoxification: 3, 5
- Aminobenzoate degradation: 2, 2
- Nucleotide sugar metabolism: 2, 2
- tRNA Charging: 2, 2
- Squalene and cholesterol synthesis: 2, 2
- Benzoate degradation: 1, 1
- Ascorbate and aldarate metabolism: 1, 1
- Biosynthesis of siderophore group nonribosomal peptides: 1, 1
- Aminophosphonate metabolism: 1, 1
- Plant polysaccharide degradation: 1, 1
- Vitamin A metabolism: 1, 2
- Lipoate metabolism: 1, 2
- Carbon fixation in photosynthetic organisms: 1, 1
- Steroid metabolism: 1, 1
- CoA catabolism: 1, 1
- Bile acid synthesis: 1, 2

Biomass reaction biomass253: 0.0030965 10-Formyltetrahydrofolate + 0.0030965 2-Demethylmenaquinone 8 + 0.0030965 5-Methyltetrahydrofolate + 0.0030965 acyl carrier protein + 0.025011 Peptidoglycan polymer (n subunits) + 0.0030965 Adenosylcobalamin + 0.42793 L-alanine + 0.0030965 S-Adenosyl-L-methionine + 0.2467 L-argininium(1+) + 0.20083 L-asparagine + 0.20083 L-aspartate(1-) + 40.1102 ATP + 0.0030965 calcium(2+) + 0.0030965 Chloride + 0.010648 cardiolipin (tetraoctadecanoyl, n-C18:0) + 0.010648 cardiolipin (14-methyl-hexadecanoyl, anteiso-C17) + 0.010648 cardiolipin (15-methyl-hexadecanoyl, iso-C17) + 0.0030965 Coenzyme A + 0.0030965 Co2+ + 0.025011 core oligosaccharide lipid A + 0.084104 CTP + 0.0030965 Cu2+ + 0.076146 L-cysteine + 0.019834 dATP + 0.012212 dCTP + 0.012212 dGTP + DNA replication + 0.019834 dTTP + 0.0030965 Flavin adenine dinucleotide oxidized + 0.0030965 Fe2+ + 0.0030965 Fe3+ + 0.21909 L-glutamine + 0.21909 L-glutamate(1-) + 0.50987 Glycine + 0.0030965 Reduced glutathione + 0.13541 GTP + 35.5403 Water + 0.079264 L-histidine + 0.2418 L-isoleucine + 0.0030965 potassium + 0.37539 L-leucine + 0.28544 L-lysinium(1+) + 0.1278 L-methionine + 0.0030965 magnesium + 0.0030965 Mn2+ + 0.0030965 Menaquinone 8 + 0.0030965 Nicotinamide adenine dinucleotide + 0.0030965 Nicotinamide adenine dinucleotide phosphate + 0.010648 phosphatidylethanolamine (dioctadecanoyl, n-C18:0) + 0.010648 Phosphatidylethanolamine (14-methyl-hexadecanoyl, anteiso-C17) + 0.010648 Phosphatidylethanolamine (15-methyl-hexadecanoyl, iso-C17) + 0.010648 Phosphatidylglycerol (dioctadecanoyl, n-C18:0) + 0.010648 Phosphatidylglycerol (14-methyl-hexadecanoyl, anteiso-C17) + 0.010648 Phosphatidylglycerol (15-methyl-hexadecanoyl, iso-C17) + 0.15452 L-phenylalanine + 0.0030965 Protoheme + 0.18435 L-proline + Protein biosynthesis + 0.0030965 Putrescine + 0.0030965 Pyridoxal 5-phosphate + 0.0030965 Ubiquinone-8 + 0.0030965 Riboflavin + RNA transcription + 0.17946 L-serine + 0.0030965 Siroheme + 0.0030965 sulfate + 0.0030965 Spermidine + 0.0030965 5,6,7,8-Tetrahydrofolate + 0.0030965 Thiamine diphosphate + 0.21107 L-threonine + 0.047202 L-tryptophan + 0.12068 L-tyrosine + 0.025011 Undecaprenyl diphosphate + 0.090832 UTP + 0.35223 L-valine + 0.0030965 Zinc => 0.025011 Peptidoglycan polymer (n-1 subunits) + 40 ADP + 0.0030965 apoprotein + Produced biomass + 0.0030965 Cobinamide + 0.0030965 5,6-Dimethylbenzimidazole + 40 proton + 39.9969 hydrogenphosphate + 0.48461 Diphosphate